Pathway: Glycerophospholipid metabolism - Glaesserella parasuis ZJ0906
KEGG pathway hpaz00564
Organism: Glaesserella parasuis ZJ0906 (Prokaryotes > Bacteria > other Gammaproteobacteria > Glaesserella)
Projected from a reference pathway through KEGG orthologs, so not all of it need apply to this organism.
Class: Metabolism > Lipid metabolism

Phosphatidylethanolamine (PE) biosynthesis, PA => PS => PE (module M00093, complete in this genome):
Step 1: Phosphatidate => CDP-diacylglycerol. CTP + Phosphatidate <=> Diphosphate + CDP-diacylglycerol (R01799, EC 2.7.7.41). Catalysed by phosphatidate cytidylyltransferase: K756_00345.
Step 2: CDP-diacylglycerol => Phosphatidylserine. CDP-diacylglycerol + L-Serine <=> CMP + Phosphatidylserine (R01800, EC 2.7.8.8). Catalysed by CDP-diacylglycerol---serine O-phosphatidyltransferase: pssA (K756_01880).
Step 3: Phosphatidylserine => Phosphatidylethanolamine. Phosphatidylserine <=> Phosphatidylethanolamine + CO2 (R02055, EC 4.1.1.65). Catalysed by phosphatidylserine decarboxylase: psd (K756_00630).

Further reactions:
- 1,2-Diacyl-sn-glycerol => Phosphatidate. ATP + 1,2-Diacyl-sn-glycerol <=> ADP + Phosphatidate (R02240, EC 2.7.1.107). Catalysed by diacylglycerol kinase (ATP): K756_03505.
- sn-Glycero-3-phosphocholine => sn-Glycerol 3-phosphate + Choline. sn-Glycero-3-phosphocholine + H2O <=> Choline + sn-Glycerol 3-phosphate (R01030, EC 3.1.4.46). Catalysed by glycerophosphoryl diester phosphodiesterase: glpQ (K756_00080).
- sn-Glycerol 3-phosphate <=> Glycerone phosphate. sn-Glycerol 3-phosphate + NAD+ <=> Glycerone phosphate + NADH + H+ (R00842, EC 1.1.1.94). Catalysed by glycerol-3-phosphate dehydrogenase (NAD(P)+): gpsA (K756_10710).
- 1-Acyl-sn-glycerol 3-phosphate => Phosphatidate. Phosphatidate + CoA <=> 1-Acyl-sn-glycerol 3-phosphate + Acyl-CoA (R02241, EC 2.3.1.51). Catalysed by 1-acyl-sn-glycerol-3-phosphate acyltransferase: K756_08565.
- sn-Glycerol 3-phosphate <=> Glycerone phosphate. sn-Glycerol 3-phosphate + NADP+ <=> Glycerone phosphate + NADPH + H+ (R00844, EC 1.1.1.94). Catalysed by glycerol-3-phosphate dehydrogenase (NAD(P)+): gpsA.
- sn-Glycerol 3-phosphate <=> Glycerone phosphate. sn-Glycerol 3-phosphate + FAD <=> Glycerone phosphate + FADH2 (R00848, EC 1.1.5.3). Catalysed by glycerol-3-phosphate dehydrogenase: glpA (K756_00095); glycerol-3-phosphate dehydrogenase subunit B: K756_00100; glycerol-3-phosphate dehydrogenase subunit C: glpC (K756_00105).
- sn-Glycerol 3-phosphate => 1-Acyl-sn-glycerol 3-phosphate. sn-Glycerol 3-phosphate + Acyl-CoA <=> 1-Acyl-sn-glycerol 3-phosphate + CoA (R00851, EC 2.3.1.15). Catalysed by glycerol-3-phosphate O-acyltransferase: K756_07060.
- sn-Glycerol 3-phosphate => 1-Acyl-sn-glycerol 3-phosphate. Acyl phosphate + sn-Glycerol 3-phosphate <=> 1-Acyl-sn-glycerol 3-phosphate + Orthophosphate (R12241, EC 2.3.1.275). Catalysed by acyl phosphate:glycerol-3-phosphate acyltransferase: K756_10690.
- sn-Glycero-3-phosphoethanolamine => Ethanolamine + sn-Glycerol 3-phosphate. sn-Glycero-3-phosphoethanolamine + H2O <=> Ethanolamine + sn-Glycerol 3-phosphate (R01470, EC 3.1.4.46). Catalysed by glycerophosphoryl diester phosphodiesterase: glpQ.
- CDP-diacylglycerol => Phosphatidylglycerophosphate. CDP-diacylglycerol + sn-Glycerol 3-phosphate <=> CMP + Phosphatidylglycerophosphate (R01801, EC 2.7.8.5). Catalysed by CDP-diacylglycerol---glycerol-3-phosphate 3-phosphatidyltransferase: K756_02550.
- Phosphatidylglycerophosphate => Phosphatidylglycerol. Phosphatidylglycerophosphate + H2O <=> Phosphatidylglycerol + Orthophosphate (R02029, EC 3.1.3.27). Catalysed by phosphatidylglycerophosphatase A: K756_07210; phosphatidylglycerophosphatase B: K756_00365.

Modules complete in this genome:
- Phosphatidylethanolamine (PE) biosynthesis, PA => PS => PE (M00093)
